One subsystem of GCF_902652195.1 (pascalaldo/bigg_models_data), a genome-scale metabolic model of an organism or community that the file does not name: 3 reactions and 5 genes.
The model file names no subsystems; reactions are grouped by the subsystem or pathway that their identifiers have in BiGG, VMH, KEGG or MetaCyc, so a group may be only a fragment of its pathway.

1. Acid phosphatase (FMN), EC 3.1.3.102, 3.1.3.2
   FMN C17H19N4O9P + H2O -> Phosphate + Riboflavin C17H20N4O6  (cytosol)
   Genes: CLOINNGCF_902652195_02885 or CLOINNGCF_902652195_04025 or CLOINNGCF_902652195_20975
   Rhea 35587, 35588; KEGG R00548; MetaNetX MNXR95393

2. GTP cyclohydrolase II
   GTP + 3 H2O -> 2 5 Diamino 6 hydroxy 4 5 phosphoribosylamino pyrimidine + Formate + 2 H+ + Diphosphate  (cytosol)
   Genes: CLOINNGCF_902652195_02720
   MetaNetX MNXR100454

3. Diaminohydroxyphosphoribosylaminopyrimidine deaminase
   2 5 Diamino 6 hydroxy 4 5 phosphoribosylamino pyrimidine + H2O + H+ -> 5-Amino-6-(5'-phosphoribosylamino)uracil + Ammonium  (cytosol)
   Genes: CLOINNGCF_902652195_02710
   MetaNetX MNXR97430

Subsystem: Riboflavin metabolism